AGORA2 Acinetobacter guillouiae NIPH 991: Glutamate metabolism
Organism: Acinetobacter guillouiae NIPH 991
9 reactions and 9 genes.

- D-Glutamate <=> L-glutamate in the cytosol. glutamate racemase (EC 5.1.1.3), encoded by F964_RS00945.
- ATP + L-glutamate + Ammonium => ADP + L-glutamine + H+ + phosphate in the cytosol. Glutamine Synthetase (EC 6.3.1.2), encoded by F964_RS18665.
- L-glutamine + H2O => L-glutamate + Ammonium in the cytosol. glutaminase (EC 1.4.1.13, 1.4.7.1, 3.5.1.2, 3.5.1.38, 4.3.3.6, 6.3.4.2, 6.3.5.2, 6.3.5.4, 6.3.5.5), encoded by F964_RS20545.
- L-glutamate + H2O + NAD+ => 2-Oxoglutarate + H+ + NADH + Ammonium in the cytosol. glutamate dehydrogenase (NAD) (EC 1.4.1.4), encoded by F964_RS11545.
- 4-Aminobutanoate + 2-Oxoglutarate => L-glutamate + Succinic semialdehyde in the cytosol. 4-aminobutyrate transaminase (EC 2.6.1.19), encoded by F964_RS21375.
- L-glutamate + H2O + NADP+ <=> 2-Oxoglutarate + H+ + NADPH + Ammonium in the cytosol. glutamate dehydrogenase (NADP) (EC 1.4.1.4), encoded by F964_RS11545 or F964_RS20320.
- 2 L-glutamate + NADP+ <=> 2-Oxoglutarate + L-glutamine + H+ + NADPH in the cytosol. L-Glutamate:NADP+ oxidoreductase (transaminating) (EC 1.4.1.13), encoded by F964_RS00630 and F964_RS00635.
- 1-Pyrroline-5-carboxylate + 2 H2O + NAD+ => L-glutamate + H+ + NADH in the cytosol. 1-pyrroline-5-carboxylate dehydrogenase (EC 1.5.1.12), encoded by F964_RS16380.
- L-Glutamate 5-semialdehyde + H2O + NAD+ => L-glutamate + 2 H+ + NADH in the cytosol. 1-pyrroline-5-carboxylate dehydrogenase (EC 1.5.1.12), encoded by F964_RS16380.